One subsystem of AGORA2 Salmonella enterica subsp enterica serovar Heidelberg str CFSAN00325, a genome-scale metabolic model of Salmonella enterica subsp enterica serovar Heidelberg str CFSAN00325, version 2.01: 3 reactions and 2 genes.

reaction | equation | compartment | EC | gene rule | PMID
nitric oxide dioxygenase | NADH + 2 Nitric oxide + 2 O2 => H+ + NAD+ + 2 Nitrate | cytosol | 1.14.12.17 | 1182167.3.4744_88.peg | -
nitric oxide dioxygenase | NADPH + 2 Nitric oxide + 2 O2 => H+ + NADP+ + 2 Nitrate | cytosol | 1.14.12.17 | 1182167.3.4744_88.peg | -
Ureidoglycolate hydrolase | H2O + 2 H+ + (-)-Ureidoglycolate => CO2 + glyoxylate + 2 Ammonium | cytosol | 3.5.3.19 | CFSAN00325_RS44765 | -

Genes: 1182167.3.4744_88.peg, CFSAN00325_RS44765

Subsystem: Nitrogen metabolism